One subsystem of C_difficile_630 (cumbof/muODE), a genome-scale metabolic model of an organism or community that the file does not name: 4 reactions and 1 gene.

1. L-Glutamine amidohydrolase, EC 3.5.1.38, 3.5.1.1
   H2O + L-Glutamine -> NH3 + L-Glutamate  (cytosol)
   Genes: NC_009089_1_1599
   KEGG R00256; MetaNetX MNXR100030

2. L-Asparagine amidohydrolase, EC 3.5.1.38, 3.5.1.1
   H2O + L-Asparagine -> NH3 + L-Aspartate  (cytosol)
   Genes: NC_009089_1_1599
   KEGG R00485; MetaNetX MNXR96056

3. L-Aspartate ammonia-lyase, EC 3.5.1.38, 3.5.1.1
   L-Aspartate -> NH3 + Fumarate  (cytosol)
   Genes: NC_009089_1_1599
   KEGG R00490; MetaNetX MNXR96099

4. D-Glutamine amidohydrolase, EC 3.5.1.38, 3.5.1.1
   H2O + D-Glutamine -> NH3 + D-Glutamate  (cytosol)
   Genes: NC_009089_1_1599
   KEGG R01579; MetaNetX MNXR107063

Subsystem: L-asparagine degradation I